One subsystem of AGORA2 Shigella dysenteriae 225 75, a genome-scale metabolic model of Shigella dysenteriae 225 75, version 2.01: 11 reactions and 15 genes.

- D-Glutamate <-> L-glutamate in the cytosol. glutamate racemase (EC 5.1.1.3), encoded by 766143.3.4373.peg.
- 4-Aminobutanoate + 2-Oxoglutarate <-> L-glutamate + Succinic semialdehyde in the cytosol. 4-aminobutyrate transaminase (EC 2.6.1.19), encoded by BD80_RS14580.
- 2-Oxoglutarate + L-alanine <-> L-glutamate + Pyruvate in the cytosol. L-Alanine Transaminase (EC 2.6.1.2), encoded by 766143.3.2946.peg.
- ATP + L-glutamate + Ammonium -> ADP + L-glutamine + H+ + phosphate in the cytosol. Glutamine Synthetase (EC 6.3.1.2), encoded by 766143.3.4438_18.peg.
- L-glutamine + H2O -> L-glutamate + Ammonium in the cytosol. glutaminase (EC 1.4.1.13, 1.4.7.1, 3.5.1.2, 3.5.1.38, 4.3.3.6, 6.3.4.2, 6.3.5.2, 6.3.5.4, 6.3.5.5), encoded by 766143.3.1791.peg or 766143.3.597.peg.
- L-glutamate + H+ -> 4-Aminobutanoate + CO2 in the cytosol. Glutamate Decarboxylase (EC 4.1.1.15), encoded by BD80_RS21280 or BD80_RS14280.
- L-glutamate + H2O + NADP+ <-> 2-Oxoglutarate + H+ + NADPH + Ammonium in the cytosol. glutamate dehydrogenase (NADP) (EC 1.4.1.4), encoded by 766143.3.2146_8.peg.
- 2 L-glutamate + NADP+ <-> 2-Oxoglutarate + L-glutamine + H+ + NADPH in the cytosol. L-Glutamate:NADP+ oxidoreductase (transaminating) (EC 1.4.1.13), encoded by BD80_RS05285 and (BD80_RS07955 or BD80_RS05280).
- 2-Oxoglutarate + L-glutamine + H+ + NADH -> 2 L-glutamate + NAD+ in the cytosol. glutamate synthase (NADH2) (EC 1.4.1.13), encoded by 766143.3.4038_1.peg or 766143.3.4039_2.peg.
- 1-Pyrroline-5-carboxylate + 2 H2O + NAD+ -> L-glutamate + H+ + NADH in the cytosol. 1-pyrroline-5-carboxylate dehydrogenase (EC 1.5.1.12), encoded by BD80_RS11140.
- L-Glutamate 5-semialdehyde + H2O + NAD+ -> L-glutamate + 2 H+ + NADH in the cytosol. 1-pyrroline-5-carboxylate dehydrogenase (EC 1.5.1.12), encoded by BD80_RS11140.

Genes: BD80_RS14580, 766143.3.2946.peg, 766143.3.4438_18.peg, BD80_RS21280, BD80_RS14280, 766143.3.2146_8.peg, 766143.3.1791.peg, 766143.3.597.peg, BD80_RS05285, BD80_RS07955, BD80_RS05280, 766143.3.4373.peg, 766143.3.4038_1.peg, 766143.3.4039_2.peg, BD80_RS11140

Subsystem: Glutamate metabolism